Pathway: Fructose and mannose metabolism - Pseudoalteromonas sp. SM9913
KEGG pathway psm00051
Organism: Pseudoalteromonas sp. SM9913 (Prokaryotes > Bacteria > other Gammaproteobacteria > Pseudoalteromonas)
The steps and any description are KEGG's general ones. This genome's genes are matched to them by orthology.
Class: Metabolism > Carbohydrate metabolism

GDP-Man biosynthesis, Fru-6P => GDP-Man (module M01000, partly present):
Step 1: D-Fructose 6-phosphate <=> D-Mannose 6-phosphate. D-Mannose 6-phosphate <=> D-Fructose 6-phosphate (R00772, EC 5.3.1.8). Catalysed by mannose-1-phosphate guanylyltransferase / mannose-6-phosphate isomerase: PSM_A3019.
Step 2: D-Mannose 6-phosphate <=> D-Mannose 1-phosphate. Reaction R01818. No gene is listed for this step.
Step 3: D-Mannose 1-phosphate => GDP-mannose. GTP + D-Mannose 1-phosphate <=> Diphosphate + GDP-mannose (R00885, EC 2.7.7.13). Catalysed by mannose-1-phosphate guanylyltransferase / mannose-6-phosphate isomerase: PSM_A3019.

Further reactions:
D-Fructose => D-Fructose 6-phosphate. ATP + D-Fructose <=> ADP + D-Fructose 6-phosphate (R00760, EC 2.7.1.4). Catalysed by fructokinase: PSM_B0261.
D-Fructose 6-phosphate => D-Fructose 1,6-bisphosphate. ATP + D-Fructose 6-phosphate <=> ADP + D-Fructose 1,6-bisphosphate (R00756, EC 2.7.1.11). Catalysed by 6-phosphofructokinase 1: PSM_A1533.
D-Fructose 1,6-bisphosphate => D-Fructose 6-phosphate. D-Fructose 1,6-bisphosphate + H2O <=> D-Fructose 6-phosphate + Orthophosphate (R00762, EC 3.1.3.11). Catalysed by fructose-1,6-bisphosphatase I: fbp (PSM_A0355).
D-Fructose 1,6-bisphosphate <=> D-Glyceraldehyde 3-phosphate. D-Fructose 1,6-bisphosphate <=> Glycerone phosphate + D-Glyceraldehyde 3-phosphate (R01068, EC 4.1.2.13). Catalysed by fructose-bisphosphate aldolase, class II: fbaA (PSM_A2465).
D-Glyceraldehyde 3-phosphate <=> Glycerone phosphate (R01015, EC 5.3.1.1). Catalysed by triosephosphate isomerase (TIM): tpiA (PSM_A2172).
D-Fructose 1-phosphate <=> Glycerone phosphate + D-Glyceraldehyde (R02568, EC 4.1.2.13). Catalysed by fructose-bisphosphate aldolase, class II: fbaA.
